v4.1.2 (Halion1/dFBA-Y.lipo): genome-scale metabolic model of Yarrowia lipolytica
File iYalinewPathways-Alltogether-Exchange-2.4.1.xml in the GitHub repository Halion1/dFBA-Y.lipo.

The model has 1936 reactions, 1680 metabolites and 850 genes. Metabolites by compartment: cytoplasm 582, mitochondrion 284, extracellular 167, peroxisome 123, endoplasmic reticulum membrane 103, endoplasmic reticulum 89, lipid particle 79, Golgi 71, cell envelope 49, nucleus 46, mitochondrial membrane 36, vacuole 18, vacuolar membrane 17, Golgi membrane 16.

Subsystems (reactions, genes):
- Reactions with no subsystem: 668, 183
- Biosynthesis of secondary metabolites: 401, 246
- Biosynthesis of antibiotics: 279, 200
- Exchange and demand reactions: 160, 0
- Biosynthesis of amino acids: 138, 97
- Fatty acid metabolism: 106, 33
- Carbon metabolism: 102, 98
- Purine metabolism: 85, 52
- Peroxisome: 83, 24
- Fatty acid degradation: 81, 25
- Sphingolipid metabolism: 80, 10
- Biosynthesis of unsaturated fatty acids: 79, 17
- Pyrimidine metabolism: 77, 29
- Gluconeogenesis: 68, 49
- Glycolysis: 68, 49
- Valine, leucine and isoleucine degradation: 55, 26
- 2-Oxocarboxylic acid metabolism: 54, 30
- Cysteine and methionine metabolism: 52, 35
- Inositol phosphate metabolism: 51, 18
- Pyruvate metabolism: 50, 47
- Glycerophospholipid metabolism: 46, 30
- Glycine, serine and threonine metabolism: 42, 33
- Fatty acid elongation: 42, 7
- Terpenoid backbone biosynthesis: 36, 15
- Aminoacyl-tRNA biosynthesis: 36, 35
- Phenylalanine, tyrosine and tryptophan biosynthesis: 35, 20
- Glyoxylate and dicarboxylate metabolism: 35, 41
- Arginine and proline metabolism: 33, 19
- Tyrosine metabolism: 33, 18
- Citrate cycle (TCA cycle): 33, 31
- Fatty acid biosynthesis: 32, 15
- Glycerolipid metabolism: 31, 29
- Alanine, aspartate and glutamate metabolism: 30, 21
- Nicotinate and nicotinamide metabolism: 30, 20
- One carbon pool by folate: 29, 17
- Pantothenate and CoA biosynthesis: 25, 17
- Tryptophan metabolism: 25, 24
- Phosphatidylinositol signaling system: 25, 8
- Steroid biosynthesis: 25, 19
- Propanoate metabolism: 23, 28
- Amino sugar and nucleotide sugar metabolism: 23, 26
- Glutathione metabolism: 23, 21
- Valine, leucine and isoleucine biosynthesis: 22, 11
- Arginine biosynthesis: 22, 15
- Pentose phosphate pathway: 21, 20
- Histidine metabolism: 20, 11
- Starch and sucrose metabolism: 19, 26
- Phenylalanine metabolism: 19, 12
- beta-Alanine metabolism: 19, 11
- Fructose and mannose metabolism: 19, 15
- Lysine degradation: 18, 18
- Sulfur metabolism: 16, 35
- Lysine biosynthesis: 16, 13
- Oxidative phosphorylation: 16, 64
- Autophagy - yeast: 15, 6
- Pentose and glucuronate interconversions: 15, 23
- Porphyrin and chlorophyll metabolism: 14, 13
- Thiamine metabolism: 13, 7
- Galactose metabolism: 13, 10
- Model specific: 12, 0
- Riboflavin metabolism: 12, 9
- Folate biosynthesis: 12, 8
- Alkane metabolism: 12, 13
- Selenocompound metabolism: 11, 11
- Biotin metabolism: 11, 12
- Ubiquinone and other terpenoid-quinone biosynthesis: 10, 11
- ABC transporters: 10, 2
- Butanoate metabolism: 9, 8
- Vitamin B6 metabolism: 8, 4
- Glycosylphosphatidylinositol (GPI)-anchor biosynthesis: 7, 9
- Transport, ER membrane to vacuolar membrane: 7, 0
- Transport, ER membrane to cell envelope: 7, 0
- Transport, extracellular: 7, 2
- MAPK signaling pathway - yeast: 6, 15
- Synthesis and degradation of ketone bodies: 6, 5
- Transport, ER membrane to lipid particle: 6, 0
- Longevity regulating pathway - multiple species: 5, 7
- Meiosis - yeast: 5, 4
- Transport, ER membrane to Golgi membrane: 5, 0
- Nitrogen metabolism: 4, 4
- Transport, ER membrane to mitochondrial membrane: 4, 0
- C5-Branched dibasic acid metabolism: 3, 3
- Monobactam biosynthesis: 3, 3
- N-Glycan biosynthesis: 3, 3
- RNA degradation: 3, 2
- Taurine and hypotaurine metabolism: 3, 3
- Sesquiterpenoid and triterpenoid biosynthesis: 3, 2
- Transport, ER membrane: 3, 0
- Transport, lipid particle: 3, 0
- Atrazine degradation: 2, 3
- Other types of O-glycan biosynthesis: 2, 7
- Various types of N-glycan biosynthesis: 2, 5
- Phosphonate and phosphinate metabolism: 2, 2
- Carbapenem biosynthesis: 2, 2
- Phagosome: 2, 13
- AGE-RAGE signaling pathway in diabetic complications: 2, 1
- Transport, envelope: 2, 0
- Transport, nucleus: 2, 0
- Transport, mitochondrial membrane: 2, 0
- Transport, peroxisome: 2, 3
- Cell cycle - yeast: 1, 1
- Mannose type O-glycan biosynthesis: 1, 3
- Sulfur relay system: 1, 2
- Transport, vacuolar membrane: 1, 0
- Transport, ER membrane to nucleus: 1, 0
- Transport, mitochondrion: 1, 0

Biomass reaction Biomass production: 0.0757 AMP + 86.7881 ATP + 0.4068 chitin + 0.0578 CMP + 0.0383 dAMP + 0.0377 dCMP + 0.0377 dGMP + 0.0383 dTMP + 0.093 GMP + 0.0032 trehalose + 0.0623 UMP + 0.4415 (1-3)-beta-D-glucan + 0.1104 mannan + protein + lipids => 86.7881 ADP + 86.7881 phosphate + biomass